L-carnitine degradation III in an organism or community that the file does not name
Subsystem of GCA_000024945.1 (dienerlab/2026_strain_course), a genome-scale metabolic model of an organism or community that the file does not name. It holds 4 reactions and 5 genes.

1. (S)-malate:NAD+ oxidoreductase (decarboxylating), EC 1.1.1.38
   NAD + L-Malate → CO2 + Pyruvate + NADH  (cytosol)
   Genes: CP001820_1_440
   KEGG R00214; MetaNetX MNXR101446

2. oxaloacetate carboxy-lyase (pyruvate-forming), EC 4.1.1.112
   H+ + Oxaloacetate → CO2 + Pyruvate  (cytosol)
   Genes: CP001820_1_1241 or CP001820_1_397 or CP001820_1_440 or CP001820_1_753
   KEGG R00217; MetaNetX MNXR102097

3. Acetaldehyde:NADP+ oxidoreductase, EC 1.2.1.4
   H2O + NADP + Acetaldehyde → 2 H+ + NADPH + Acetate  (cytosol)
   Genes: CP001820_1_1384
   KEGG R00711; MetaNetX MNXR95750

4. 6-Oxohexanoate:NADP oxidoreductase, EC 1.2.1.4
   H2O + NADP + 6-Oxohexanoate ⇌ 2 H+ + NADPH + Adipate  (cytosol)
   Genes: CP001820_1_1384
   KEGG R05099; MetaNetX MNXR109317